One subsystem of AGORA2 Staphylococcus aureus subsp aureus 21310, a genome-scale metabolic model of Staphylococcus aureus subsp aureus 21310, version 2.01: 5 reactions and 5 genes.

reaction | equation | compartment | EC | gene rule | PMID
Hydroxymethylglutaryl CoA synthase | Coenzyme A + proton + Hydroxymethylglutaryl-CoA <=> Acetoacetyl-CoA + Acetyl-CoA + Water | cytosol | 2.3.3.10 | SA21310_RS15015 | -
Mevalonate Kinase (ATP) Cytosol | ATP + (R)-mevalonate => (R)-5-phosphonatomevalonate(3-) + ADP + proton | cytosol | - | SA21310_RS05680 | -
Phosphomevalonate Kinase, Cytosol | (R)-5-phosphonatomevalonate(3-) + ATP => (R)-5-Diphosphomevalonate + ADP | cytosol | - | SA21310_RS05670 | -
Diphosphomevalonate Decarboxylase, Cytosol | (R)-5-Diphosphomevalonate + ATP => ADP + Carbon dioxide + Isopentenyl diphosphate + hydrogenphosphate | cytosol | - | SA21310_RS05675 | -
Isopentenyl-Diphosphate D-Isomerase | Isopentenyl diphosphate <=> Dimethylallyl diphosphate | cytosol | 5.3.3.2 | SA21310_RS15515 | -

Subsystem: Squalene and cholesterol synthesis